Sphingolipid metabolism - Burkholderia thailandensis MSMB121
KEGG pathway btd00600
Organism: Burkholderia thailandensis MSMB121 (Prokaryotes > Bacteria > Betaproteobacteria > Burkholderia)
Derived from the reference map by orthology, which does not show that the pathway is active here.
Class: Metabolism > Lipid metabolism

## Reactions
N-Acylsphingosine => Glucosylceramide. UDP-glucose + N-Acylsphingosine <=> UDP + Glucosylceramide (R01497, EC 2.4.1.80). Catalysed by ceramide glucosyltransferase: BTI_1234, BTI_3434.
Sphingosine 1-phosphate => Ethanolamine phosphate. Sphingosine 1-phosphate <=> Ethanolamine phosphate + Hexadecenal (R06516, EC 4.1.2.27). Catalysed by sphinganine-1-phosphate aldolase: BTI_4975.
Sphinganine 1-phosphate => Ethanolamine phosphate. Sphinganine 1-phosphate <=> Ethanolamine phosphate + Hexadecanal (R02464, EC 4.1.2.27). Catalysed by sphinganine-1-phosphate aldolase: BTI_4975.
Gangliotriaosylceramide-II3 sulfate => Lactosylceramide sulfate. Gangliotriaosylceramide-II3 sulfate + H2O <=> Lactosylceramide sulfate + N-Acetyl-D-galactosamine (R12963, EC 3.2.1.52). Catalysed by hexosaminidase: chb (BTI_3249).
Globoside => alpha-D-Galactosyl-(1->4)-beta-D-galactosyl-(1->4)-beta-D-glucosyl-(1<->1)-ceramide. alpha-D-Galactosyl-(1->4)-beta-D-galactosyl-(1->4)-beta-D-glucosyl-(1<->1)-ceramide + N-Acetyl-D-galactosamine <=> Globoside + H2O (R04184, EC 3.2.1.52). Catalysed by hexosaminidase: chb.
N-Acetyl-D-galactosaminyl-(N-acetylneuraminyl)-D-galactosyl-D-glucosylceramide => GM3. N-Acetyl-D-galactosaminyl-(N-acetylneuraminyl)-D-galactosyl-D-glucosylceramide + H2O <=> GM3 + N-Acetyl-D-galactosamine (R04586, EC 3.2.1.52). Catalysed by hexosaminidase: chb.
GA2 => Lactosylceramide. GA2 + H2O <=> Lactosylceramide + N-Acetyl-D-galactosamine (R03492, EC 3.2.1.52). Catalysed by hexosaminidase: chb.

## Compounds on the reference map, across all species
L-Serine; Palmitoyl-CoA; N-Acylsphingosine; Sphingosine; Ethanolamine phosphate; Sphingomyelin; Sphinganine; Sphinganine 1-phosphate; Glucosylceramide; Lactosylceramide; Psychosine; Galactosylceramide; 3-Dehydrosphinganine; Ceramide 1-phosphate; D-Glucosylsphingosine; Globoside; Lactosylceramide sulfate; Sphingosyl-phosphocholine; GM3; alpha-D-Galactosyl-(1->4)-beta-D-galactosyl-(1->4)-beta-D-glucosyl-(1<->1)-ceramide; N-Acetyl-D-galactosaminyl-(N-acetylneuraminyl)-D-galactosyl-D-glucosylceramide; D-Galactosyl-N-acetyl-D-galactosaminyl-(N-acetylneuraminyl)-D-galactosyl-D-glucosylceramide; Ceramide 2-aminoethylphosphonate; Ceramide phosphoethanolamine; Sphingosine 1-phosphate; Sulfatide; Digalactosylceramide; Digalactosylceramide sulfate; GM4; GA2; GA1; Dihydroceramide; Phytosphingosine; Phytoceramide; Gangliotriaosylceramide-II3 sulfate

## Related pathways
Glycine, serine and threonine metabolism
